283734.2283 (emmamglass/PATHGENN): Sulfur metabolism
Organism: Staphylococcus pseudintermedius
4 reactions and 8 genes.
The model file names no subsystems; reactions are grouped by the subsystem or pathway that their identifiers have in BiGG, VMH, KEGG or MetaCyc, so a group may be only a fragment of its pathway.
Gene identifiers with a prefix, such as ssd:SPSINT_1460, appear to be sequence matches in KEGG and can belong to other species.

1. 3'-Phospho-5'-Adenylyl Sulfate 3'-Phosphohydrolase, EC 3.1.3.7
   3-phosphoadenylylsulfate + H2O → APS + Phosphate  (cytosol)
   Genes: ssd:SPSINT_1460 or pca:Pcar_1558 or flm:MY04_2966

2. alkanesulfonate, reduced-FMN:oxygen oxidoreductase, EC 1.14.14.5
   Alkanesulfonate + O2 + FMNH2 ⇌ H2O + FMN + Sulfite + RCHO  (cytosol)
   Genes: pam:PANA_1376 or ret:RHE_PB00125

3. thiosulfate:6-decylubiquinone oxidoreductase, EC 1.8.5.2
   Decylubiquinone + 2 H2S2O3 ⇌ Decylubiquinol + Tetrathionate  (cytosol)
   Genes: ssd:SPSINT_2276 or ssd:SPSINT_2329

4. L-Homocysteine Hydrogen-Sulfide-Lyase (Deaminating; 2-Oxobutanoate-Forming), EC 4.4.1.2
   H2O + Homocysteine → NH3 + H+ + 2-Oxobutyrate + H2S  (cytosol)
   Genes: ssd:SPSINT_0116